Pathway: beta-Alanine metabolism - Alteromonas stellipolaris LMG 21861
KEGG pathway asq00410
Organism: Alteromonas stellipolaris LMG 21861 (Prokaryotes > Bacteria > other Gammaproteobacteria > Alteromonas)
Projected from a reference pathway through KEGG orthologs, so not all of it need apply to this organism.
Class: Metabolism > Metabolism of other amino acids

[Reactions]
Propenoyl-CoA <=> 3-Hydroxypropionyl-CoA. 3-Hydroxypropionyl-CoA <=> Propenoyl-CoA + H2O (R03045, EC 4.2.1.17). Catalysed by 3-hydroxyacyl-CoA dehydrogenase / enoyl-CoA hydratase / 3-hydroxybutyryl-CoA epimerase: fadJ (AVL57_10050); 3-hydroxyacyl-CoA dehydrogenase / enoyl-CoA hydratase / 3-hydroxybutyryl-CoA epimerase / enoyl-CoA isomerase: fadB (AVL57_03925).
3-Oxopropanoate => Acetyl-CoA. 3-Oxopropanoate + CoA + NAD+ <=> Acetyl-CoA + CO2 + NADH + H+ (R00705, EC 1.2.1.18, 1.2.1.27). Catalysed by malonate-semialdehyde dehydrogenase (acetylating) / methylmalonate-semialdehyde dehydrogenase: AVL57_01810, AVL57_01965.
3-Oxopropanoate => Acetyl-CoA. 3-Oxopropanoate + CoA + NADP+ <=> Acetyl-CoA + CO2 + NADPH + H+ (R00706, EC 1.2.1.18). Catalysed by malonate-semialdehyde dehydrogenase (acetylating) / methylmalonate-semialdehyde dehydrogenase: AVL57_01810, AVL57_01965.
3-Oxopropanoate <=> beta-Alanine. L-Alanine + 3-Oxopropanoate <=> Pyruvate + beta-Alanine (R00907, EC 2.6.1.18). Catalysed by beta-alanine--pyruvate transaminase: AVL57_01960.
beta-Alanine => Pantothenate. ATP + (R)-Pantoate + beta-Alanine <=> AMP + Diphosphate + Pantothenate (R02473, EC 6.3.2.1). Catalysed by pantoate--beta-alanine ligase: AVL57_19015.
L-Aspartate => beta-Alanine. L-Aspartate <=> beta-Alanine + CO2 (R00489, EC 4.1.1.15). Catalysed by glutamate decarboxylase: AVL57_19020.
5,6-Dihydrouracil <=> 3-Ureidopropionate. 5,6-Dihydrouracil + H2O <=> 3-Ureidopropionate (R02269, EC 3.5.2.2). Catalysed by dihydropyrimidinase: AVL57_01980.
3-Ureidopropionate <=> beta-Alanine. 3-Ureidopropionate + H2O <=> beta-Alanine + CO2 + Ammonia (R00905, EC 3.5.1.6). Catalysed by beta-ureidopropionase / N-carbamoyl-L-amino-acid hydrolase: AVL57_01970.
3-Aminopropanal => beta-Alanine. 3-Aminopropanal + NAD+ + H2O <=> beta-Alanine + NADH + H+ (R00904, EC 1.2.1.3). Catalysed by aldehyde dehydrogenase (NAD+): AVL57_03670.
4-Aminobutyraldehyde => 4-Aminobutanoate. 4-Aminobutyraldehyde + NAD+ + H2O <=> 4-Aminobutanoate + NADH + H+ (R02549, EC 1.2.1.3). Catalysed by aldehyde dehydrogenase (NAD+): AVL57_03670.
